A KEGG organism pathway
Organism: Bacillus sp. BH072 (Prokaryotes > Bacteria > Bacilli > Bacillus)
Derived from the reference map by orthology, which does not show that the pathway is active here.

Interactions and regulation (reference wiring, genes placed by orthology)
* OY17_15590 [iscS]/OY17_15745 [iscS]/OY17_16580 [iscS] activates OY17_05330 [tusA].
* OY17_10130 [moaD] binds OY17_10110 [moeB]/OY17_02320 [moeZR].
* OY17_10130 [moaD] activates OY17_10125 [MOCS2B].
* OY17_15590 [iscS]/OY17_15745 [iscS]/OY17_16580 [iscS] activates OY17_10110 [moeB]/OY17_02320 [moeZR].
* OY17_15590 [iscS]/OY17_15745 [iscS]/OY17_16580 [iscS] activates OY17_16575 [thiI].
* OY17_16575 [thiI] binds OY17_08555 [thiF].
* OY17_08545 [thiS] activates OY17_08555 [thiF].

Genes
* OY17_15590: cysteine desulfurase [K04487; EC 2.8.1.7]
* OY17_15745: cysteine desulfurase [K04487; EC 2.8.1.7]
* OY17_16580: cysteine desulfurase [K04487; EC 2.8.1.7]
* OY17_05330: hypothetical protein [K04085; EC 2.8.1.-]
* OY17_15585: thiouridylase [K00566; EC 2.8.1.13]
* OY17_10125: molybdenum cofactor biosynthesis protein MoaE [K03635; EC 2.8.1.12]
* OY17_00610: molybdenum cofactor biosynthesis protein A [K03639; EC 4.1.99.22]
* OY17_10130: molybdenum cofactor biosynthesis protein MoaD [K03636]
* OY17_10110: thiamine biosynthesis protein MoeB [K21029; EC 2.7.7.80]
* OY17_02320: molybdenum cofactor synthesis protein 3 [K21147; EC 2.7.7.80, 2.7.7.-, 2.8.1.11, 2.8.1.-]
* OY17_05830: molybdenum cofactor biosynthesis protein C [K03637; EC 4.6.1.17]
* OY17_16515: molybdenum cofactor biosynthesis protein B [K03638; EC 2.7.7.75]
* OY17_16575: thiamine biosynthesis protein ThiI [K03151; EC 2.8.1.4]
* OY17_08545: thiamine biosynthesis protein ThiS [K03154]
* OY17_08555: thiamine biosynthesis protein MoeB [K03148; EC 2.7.7.73]

This pathway is Sulfur relay system - Bacillus sp. BH072.
KEGG pathway bacb04122
Class: Genetic Information Processing > Folding, sorting and degradation

Ubiquitin and ubiquitin-like proteins (Ubls) are signalling messengers that control many cellular functions, such as cell proliferation, apoptosis, and DNA repair. It is suggested that Ub-protein modification evolved from prokaryotic sulfurtransfer systems. Molybdenum cofactor (Moco) and thiamin are sulfur-containing cofactors whose biosynthesis includes a key sulfur transfer step that uses unique sulfur carrier proteins, MoaD and ThiS. Ubiquitin, MoaD, and ThiS are all structurally related proteins whose C-termini are activated through adenylation by homologous E1-like enzymes. s2T biosynthesis may share similar chemistry with Moco and thiamin synthesis. In Saccharomyces cerevisiae, Urm1 and Uba4 function as part of a ubl protein conjugation system, though they have sequence homology to bacterial sulfur-transfer enzymes and the ability to function in sulfur transfer.
